# Nitrogen cycle - Anabaena cylindrica
KEGG pathway acy01310
Organism: Anabaena cylindrica (Prokaryotes > Bacteria > Cyanobacteriota > Anabaena)
The steps and any description are KEGG's general ones. This genome's genes are matched to them by orthology.
Class: Pathway map

## Reactions
* Nitrogen => Ammonia. 16 ATP + Nitrogen + 8 Reduced ferredoxin + 8 H+ + 16 H2O <=> 16 Orthophosphate + 16 ADP + 8 Oxidized ferredoxin + 2 Ammonia + Hydrogen (R05185, EC 1.18.6.1). Catalysed by nitrogenase molybdenum-iron protein alpha chain: Anacy_2117; nitrogenase iron protein NifH: Anacy_3452; nitrogenase molybdenum-iron protein beta chain: Anacy_2216.
* Nitrite => Ammonia. Ammonia + 2 H2O + 6 Oxidized ferredoxin <=> Nitrite + 6 Reduced ferredoxin + 6 H+ (R00790, EC 1.7.7.1). Catalysed by ferredoxin-nitrite reductase: Anacy_1493, Anacy_5141.

## Modules complete in this genome
* Nitrogen fixation, nitrogen => ammonia (M00175)
